A KEGG organism pathway
Organism: Micromonospora cathayae (Prokaryotes > Bacteria > Actinomycetota > Micromonospora)
Projected from a reference pathway through KEGG orthologs, so not all of it need apply to this organism.
Only part of this genome's gene assignments is listed here. (part 4 of 4)

Further reactions:
* Adenosine <=> Adenine. Adenosine + Orthophosphate <=> Adenine + alpha-D-Ribose 1-phosphate (R01561, EC 2.4.2.1). Catalysed by purine-nucleoside phosphorylase: deoD.
* AMP <=> Adenine. AMP + Diphosphate <=> Adenine + 5-Phospho-alpha-D-ribose 1-diphosphate (R00190, EC 2.4.2.7). Catalysed by adenine phosphoribosyltransferase: PVK37_17425.
* dATP <=> dADP. dATP + Pyruvate <=> dADP + Phosphoenolpyruvate (R01138, EC 2.7.1.40). Catalysed by pyruvate kinase: pyk.
* Deoxyadenosine <=> Adenine. Deoxyadenosine + Orthophosphate <=> Adenine + 2-Deoxy-D-ribose 1-phosphate (R02557, EC 2.4.2.1). Catalysed by purine-nucleoside phosphorylase: deoD.
* 1-(5'-Phosphoribosyl)-5-amino-4-imidazolecarboxamide <=> 5-Amino-4-imidazolecarboxyamide. 1-(5'-Phosphoribosyl)-5-amino-4-imidazolecarboxamide + Diphosphate <=> 5-Amino-4-imidazolecarboxyamide + 5-Phospho-alpha-D-ribose 1-diphosphate (R04378, EC 2.4.2.7). Catalysed by adenine phosphoribosyltransferase: PVK37_17425.
* Hypoxanthine <=> Deoxyinosine. Deoxyinosine + Orthophosphate <=> Hypoxanthine + 2-Deoxy-D-ribose 1-phosphate (R02748, EC 2.4.2.1). Catalysed by purine-nucleoside phosphorylase: deoD.
* IMP <=> Hypoxanthine. IMP + Diphosphate <=> Hypoxanthine + 5-Phospho-alpha-D-ribose 1-diphosphate (R01132, EC 2.4.2.8). Catalysed by hypoxanthine phosphoribosyltransferase: hpt.
* Dimethylallyl diphosphate <=> tRNA containing 6-isopentenyladenosine. Dimethylallyl diphosphate + tRNA adenine <=> Diphosphate + tRNA containing 6-isopentenyladenosine (R01122, EC 2.5.1.75). Catalysed by tRNA dimethylallyltransferase: miaA (PVK37_14830).
* 3-Methyl-2-oxobutanoic acid <=> L-Valine. L-Valine + H2O + NAD+ <=> 3-Methyl-2-oxobutanoic acid + Ammonia + NADH + H+ (R01434, EC 1.4.1.23). Catalysed by valine dehydrogenase (NAD+): PVK37_07175.
* 3-Methyl-2-oxobutanoic acid <=> [Dihydrolipoyllysine-residue (2-methylpropanoyl)transferase] S-(2-methylpropanoyl)dihydrolipoyllysine. 3-Methyl-2-oxobutanoic acid + Enzyme N6-(lipoyl)lysine <=> [Dihydrolipoyllysine-residue (2-methylpropanoyl)transferase] S-(2-methylpropanoyl)dihydrolipoyllysine + CO2 (R01701, EC 1.2.4.4). Catalysed by 2-oxoisovalerate dehydrogenase E1 component subunit alpha: pdhA.
* 2-Oxobutanoate <=> 2-(alpha-Hydroxypropyl)thiamine diphosphate. 2-Oxobutanoate + Thiamin diphosphate <=> 2-(alpha-Hydroxypropyl)thiamine diphosphate + CO2 (R10996, EC 1.2.4.4). Catalysed by 2-oxoisovalerate dehydrogenase E1 component subunit alpha: pdhA.
* 2-(alpha-Hydroxypropyl)thiamine diphosphate <=> Enzyme N6-(S-propyldihydrolipoyl)lysine. 2-(alpha-Hydroxypropyl)thiamine diphosphate + Enzyme N6-(lipoyl)lysine <=> Enzyme N6-(S-propyldihydrolipoyl)lysine + Thiamin diphosphate (R10997, EC 1.2.4.4). Catalysed by 2-oxoisovalerate dehydrogenase E1 component subunit alpha: pdhA.
* (S)-3-Methyl-2-oxopentanoic acid <=> [Dihydrolipoyllysine-residue (2-methylpropanoyl)transferase] S-(2-methylbutanoyl)dihydrolipoyllysine. (S)-3-Methyl-2-oxopentanoic acid + Enzyme N6-(lipoyl)lysine <=> [Dihydrolipoyllysine-residue (2-methylpropanoyl)transferase] S-(2-methylbutanoyl)dihydrolipoyllysine + CO2 (R04225, EC 1.2.4.4). Catalysed by 2-oxoisovalerate dehydrogenase E1 component subunit alpha: pdhA.
* (S)-2-Methylbutanoyl-CoA <=> [Dihydrolipoyllysine-residue (2-methylpropanoyl)transferase] S-(2-methylbutanoyl)dihydrolipoyllysine. (S)-2-Methylbutanoyl-CoA + Enzyme N6-(dihydrolipoyl)lysine <=> CoA + [Dihydrolipoyllysine-residue (2-methylpropanoyl)transferase] S-(2-methylbutanoyl)dihydrolipoyllysine (R03174, EC 2.3.1.168). Catalysed by 2-oxoisovalerate dehydrogenase E2 component (dihydrolipoyl transacylase): PVK37_21470.
* alpha-D-Glucose <=> D-Fructose (R00878, EC 5.3.1.5). Catalysed by xylose isomerase: xylA (PVK37_00335).
* D-Fructose 1-phosphate <=> Glycerone phosphate. D-Fructose 1-phosphate <=> Glycerone phosphate + D-Glyceraldehyde (R02568, EC 4.1.2.13). Catalysed by fructose-bisphosphate aldolase, class II: fbaA.
* alpha-D-Glucose <=> beta-D-Glucose (R01602, EC 5.1.3.3). Catalysed by aldose 1-epimerase: PVK37_08750.
* beta-D-Glucose <=> beta-D-Glucose 6-phosphate. ATP + beta-D-Glucose <=> ADP + beta-D-Glucose 6-phosphate (R01600, EC 2.7.1.2). Catalysed by glucokinase: PVK37_28875.
* Cytidine <=> Uridine. Cytidine + H2O <=> Uridine + Ammonia (R01878, EC 3.5.4.5). Catalysed by cytidine deaminase: PVK37_16465.
* CDP <=> CMP. ATP + CMP <=> ADP + CDP (R00512, EC 2.7.4.25). Catalysed by CMP/dCMP kinase: cmk (PVK37_00915).
* dCTP <=> dUTP. dCTP + H2O <=> dUTP + Ammonia (R02325, EC 3.5.4.13). Catalysed by dCTP deaminase: dcd (PVK37_06645).
* L-Serine <=> L-Cysteine. L-Serine + Hydrogen sulfide <=> L-Cysteine + H2O (R00891, EC 4.2.1.22). Catalysed by cystathionine beta-synthase: PVK37_11095.
* Chitin <=> N-Acetyl-D-glucosamine. Chitin + H2O <=> N-Acetyl-D-glucosamine + Chitin (R01206, EC 3.2.1.14). Catalysed by chitinase: PVK37_24705.
* Chitin <=> Chitobiose. Chitin + H2O <=> Chitobiose + Chitin (R02334, EC 3.2.1.14). Catalysed by chitinase: PVK37_24705.
* Uroporphyrinogen I <=> Coproporphyrinogen I. Uroporphyrinogen I <=> Coproporphyrinogen I + 4 CO2 (R04972, EC 4.1.1.37). Catalysed by uroporphyrinogen decarboxylase: hemE.
* Hydroxyproline <=> L-1-Pyrroline-3-hydroxy-5-carboxylate. Hydroxyproline + NAD+ <=> L-1-Pyrroline-3-hydroxy-5-carboxylate + NADH + H+ (R03291, EC 1.5.1.2). Catalysed by pyrroline-5-carboxylate reductase: proC.
* Hydroxyproline <=> L-1-Pyrroline-3-hydroxy-5-carboxylate. Hydroxyproline + NADP+ <=> L-1-Pyrroline-3-hydroxy-5-carboxylate + NADPH + H+ (R03293, EC 1.5.1.2). Catalysed by pyrroline-5-carboxylate reductase: proC.
* alpha-D-Ribose 1-phosphate <=> D-Ribose 5-phosphate (R01057, EC 5.4.2.2). Catalysed by phosphoglucomutase: pgm.
* UMP <=> Uracil. UMP + Diphosphate <=> Uracil + 5-Phospho-alpha-D-ribose 1-diphosphate (R00966, EC 2.4.2.9). Catalysed by uracil phosphoribosyltransferase: upp (PVK37_10550); pyrimidine operon attenuation protein / uracil phosphoribosyltransferase: pyrR (PVK37_17680).
* Thiamin diphosphate <=> Thiamin monophosphate. Thiamin diphosphate + H2O <=> Thiamin monophosphate + Orthophosphate (R00615, EC 3.6.1.-). Catalysed by ribosome biogenesis GTPase / thiamine phosphate phosphatase: rsgA.
* 1-Phosphatidyl-D-myo-inositol <=> Phosphatidyl-myo-inositol monomannoside. GDP-D-mannose + 1-Phosphatidyl-D-myo-inositol <=> GDP + Phosphatidyl-myo-inositol monomannoside (R12038, EC 2.4.1.345). Catalysed by phosphatidyl-myo-inositol alpha-mannosyltransferase: PVK37_17280.
* Menaquinone <=> Menaquinol. Menaquinone + H+ + NADH <=> Menaquinol + NAD+ (R02964, EC 1.6.5.2). Catalysed by NAD(P)H dehydrogenase (quinone): wrbA (PVK37_26990).
* UDP-N-acetylmuramoyl-L-alanyl-D-glutamyl-6-carboxy-L-lysyl-D-alanyl-D-alanine <=> Undecaprenyl-diphospho-N-acetylmuramoyl-L-alanyl-D-glutamyl-meso-2,6-diaminopimeloyl-D-alanyl-D-alanine. UDP-N-acetylmuramoyl-L-alanyl-D-glutamyl-6-carboxy-L-lysyl-D-alanyl-D-alanine + di-trans,poly-cis-Undecaprenyl phosphate <=> UMP + Undecaprenyl-diphospho-N-acetylmuramoyl-L-alanyl-D-glutamyl-meso-2,6-diaminopimeloyl-D-alanyl-D-alanine (R05630, EC 2.7.8.13). Catalysed by phospho-N-acetylmuramoyl-pentapeptide-transferase: mraY (PVK37_28480).
* Undecaprenyl-diphospho-N-acetylmuramoyl-L-alanyl-D-glutamyl-meso-2,6-diaminopimeloyl-D-alanyl-D-alanine <=> Undecaprenyl-diphospho-N-acetylmuramoyl-(N-acetylglucosamine)-L-alanyl-D-glutamyl-meso-2,6-diaminopimeloyl-D-alanyl-D-alanine. Undecaprenyl-diphospho-N-acetylmuramoyl-L-alanyl-D-glutamyl-meso-2,6-diaminopimeloyl-D-alanyl-D-alanine + UDP-N-acetyl-alpha-D-glucosamine <=> Undecaprenyl-diphospho-N-acetylmuramoyl-(N-acetylglucosamine)-L-alanyl-D-glutamyl-meso-2,6-diaminopimeloyl-D-alanyl-D-alanine + UDP (R05032, EC 2.4.1.227). Catalysed by UDP-N-acetylglucosamine--N-acetylmuramyl-(pentapeptide) pyrophosphoryl-undecaprenol N-acetylglucosamine transferase: murG (PVK37_28470).
* Sucrose <=> D-Glucose + D-Fructose. Sucrose + H2O <=> D-Fructose + D-Glucose (R00801, EC 3.2.1.20). Catalysed by alpha-glucosidase: PVK37_00315, PVK37_20315.
* D-Glucose <=> Sucrose. D-Glucose + Levan <=> Sucrose + Levan (R05140, EC 2.4.1.10). Catalysed by levansucrase: PVK37_26270.
* alpha,alpha'-Trehalose 6-phosphate <=> alpha,alpha-Trehalose. alpha,alpha'-Trehalose 6-phosphate + H2O <=> alpha,alpha-Trehalose + Orthophosphate (R02778, EC 3.1.3.12). Catalysed by trehalose 6-phosphate phosphatase: otsB (PVK37_10800).
* Cellobiose <=> D-Glucose. Cellobiose + H2O <=> 2 D-Glucose (R00306, EC 3.2.1.21). Catalysed by beta-glucosidase: PVK37_21050, PVK37_23195; beta-glucosidase: PVK37_15320.
* Cellulose <=> Cellodextrin. Cellulose + H2O <=> Cellulose + Cellodextrin (R11307, EC 3.2.1.4). Catalysed by endoglucanase: PVK37_16935, PVK37_24205, PVK37_24810.
* Cellodextrin <=> Cellobiose. Cellodextrin + (n-2) H2O <=> (n-2) D-Glucose + Cellobiose (R02887, EC 3.2.1.21). Catalysed by beta-glucosidase: PVK37_21050, PVK37_23195; beta-glucosidase: PVK37_15320.
* Cellodextrin <=> Cellobiose (R11308, EC 3.2.1.4). Catalysed by endoglucanase: PVK37_16935, PVK37_24205, PVK37_24810.
* beta-D-Glucoside <=> D-Glucose. beta-D-Glucoside + H2O <=> D-Glucose + ROH (R03527, EC 3.2.1.21). Catalysed by beta-glucosidase: PVK37_21050, PVK37_23195; beta-glucosidase: PVK37_15320.
* D-Glucuronolactone <=> D-Glucarate. D-Glucuronolactone + NAD+ + 2 H2O <=> D-Glucarate + NADH + H+ (R02957, EC 1.2.1.3). Catalysed by aldehyde dehydrogenase (NAD+): PVK37_10540.
* L-Arabinose <=> L-Ribulose (R01761, EC 5.3.1.4). Catalysed by L-arabinose isomerase: araA (PVK37_23465).
* Indole-3-acetaldehyde <=> Indole-3-acetate. Indole-3-acetaldehyde + NAD+ + H2O <=> Indole-3-acetate + NADH + H+ (R02678, EC 1.2.1.3). Catalysed by aldehyde dehydrogenase (NAD+): PVK37_10540.
* 4-Hydroxybenzoyl-CoA <=> 4-Hydroxybenzoate. 4-Hydroxybenzoyl-CoA + H2O <=> 4-Hydroxybenzoate + CoA (R01301, EC 3.1.2.23). Catalysed by 4-hydroxybenzoyl-CoA thioesterase: PVK37_25705.
* L-Formylkynurenine <=> Formylanthranilate. L-Formylkynurenine + H2O <=> Formylanthranilate + L-Alanine (R03936, EC 3.7.1.3). Catalysed by kynureninase: kynU.
* Anthranilate <=> L-Kynurenine. L-Kynurenine + H2O <=> Anthranilate + L-Alanine (R00987, EC 3.7.1.3). Catalysed by kynureninase: kynU.
* 3-Hydroxyanthranilate <=> Cinnavalininate. 2 3-Hydroxyanthranilate + 4 Oxygen <=> Cinnavalininate + 2 Superoxide + 2 Hydrogen peroxide + 2 H+ (R02670, EC 1.11.1.21). Catalysed by catalase-peroxidase: katG.
* Nicotinate D-ribonucleotide <=> Deamino-NAD+. Deamino-NAD+ + H2O <=> AMP + Nicotinate D-ribonucleotide (R03004, EC 3.6.1.22). Catalysed by NAD+ diphosphatase: nudC (PVK37_01405).
* Nicotinate D-ribonucleoside <=> Nicotinate. Nicotinate D-ribonucleoside + Orthophosphate <=> Nicotinate + alpha-D-Ribose 1-phosphate + H+ (R02295, EC 2.4.2.1). Catalysed by purine-nucleoside phosphorylase: deoD.
* dGDP <=> dGTP. dGTP + Pyruvate <=> dGDP + Phosphoenolpyruvate (R01858, EC 2.7.1.40). Catalysed by pyruvate kinase: pyk.
* dCDP <=> dCMP. ATP + dCMP <=> ADP + dCDP (R01665, EC 2.7.4.25). Catalysed by CMP/dCMP kinase: cmk.
* Links Enzyme N6-(lipoyl)lysine + 4-Methyl-2-oxopentanoate and [Dihydrolipoyllysine-residue (2-methylpropanoyl)transferase] S-(3-methylbutanoyl)dihydrolipoyllysine. 4-Methyl-2-oxopentanoate + Enzyme N6-(lipoyl)lysine <=> [Dihydrolipoyllysine-residue (2-methylpropanoyl)transferase] S-(3-methylbutanoyl)dihydrolipoyllysine + CO2 (R01702, EC 1.2.4.4). Catalysed by 2-oxoisovalerate dehydrogenase E1 component subunit alpha: pdhA.
* L-Alanine <=> Pyruvate. L-Alanine + NAD+ + H2O <=> Pyruvate + Ammonia + NADH + H+ (R00396, EC 1.4.1.1). Catalysed by alanine dehydrogenase: ald (PVK37_18130).
* L-Alanine <=> D-Alanine (R00401, EC 5.1.1.1). Catalysed by alanine racemase: alr (PVK37_02160).
* Formate <=> CO2. Formate + NAD+ <=> H+ + CO2 + NADH (R00519, EC 1.17.1.9). Catalysed by formate dehydrogenase major subunit: fdh (PVK37_22385).
* Indole <=> L-Tryptophan. L-Serine + Indole <=> L-Tryptophan + H2O (R00674, EC 4.2.1.20). Catalysed by tryptophan synthase alpha chain: trpA.
* Pyridoxal phosphate <=> Pyridoxamine phosphate. Pyridoxamine phosphate + H2O + Oxygen <=> Pyridoxal phosphate + Ammonia + Hydrogen peroxide (R00277, EC 1.4.3.5). Catalysed by pyridoxamine 5'-phosphate oxidase: pdxH.
* Pyridoxamine phosphate <=> Pyridoxamine. ATP + Pyridoxamine <=> ADP + Pyridoxamine phosphate (R02493, EC 2.7.1.35). Catalysed by pyridoxine kinase: pdxY.
* O-Phospho-L-serine <=> L-Cysteine. O-Phospho-L-serine + Hydrogen sulfide <=> L-Cysteine + Orthophosphate (R07274, EC 2.5.1.47). Catalysed by cysteine synthase: PVK37_25840.
* Thymine <=> Thymidine. Thymidine + Orthophosphate <=> Thymine + 2-Deoxy-D-ribose 1-phosphate (R01570, EC 2.4.2.4). Catalysed by thymidine phosphorylase: PVK37_10430.
* 7,8-Diaminononanoate <=> 8-Amino-7-(carboxyamino)nonanoate. 7,8-Diaminononanoate + CO2 <=> 8-Amino-7-(carboxyamino)nonanoate (R12933, EC 6.3.3.3). Catalysed by dethiobiotin synthetase: bioD.
* HCO3- <=> CO2. HCO3- + H+ <=> CO2 + H2O (R10092, EC 4.2.1.1). Catalysed by carbonic anhydrase: PVK37_21275.
* ADP-glucose <=> alpha-Maltose 1-phosphate. ADP-glucose + D-Glucose 1-phosphate <=> ADP + alpha-Maltose 1-phosphate (R11530, EC 2.4.1.342). Catalysed by alpha-maltose-1-phosphate synthase: glgA (PVK37_16260).
* Maltose <=> D-Glucose. Maltose + H2O <=> 2 D-Glucose (R00028, EC 3.2.1.20). Catalysed by alpha-glucosidase: PVK37_00315, PVK37_20315.
* 4a-Hydroxytetrahydrobiopterin <=> Dihydrobiopterin. 4a-Hydroxytetrahydrobiopterin <=> Dihydrobiopterin + H2O (R04734, EC 4.2.1.96). Catalysed by 4a-hydroxytetrahydrobiopterin dehydratase: PVK37_01000.
* Naringenin <=> Naringenin 7-O-beta-D-glucoside. Naringenin 7-O-beta-D-glucoside + H2O <=> Naringenin + beta-D-Glucose (R13081, EC 3.2.1.21). Catalysed by beta-glucosidase: PVK37_21050, PVK37_23195; beta-glucosidase: PVK37_15320.
* (S)-4-Hydroxymandelonitrile <=> Dhurrin. Dhurrin + H2O <=> (S)-4-Hydroxymandelonitrile + beta-D-Glucose (R10035, EC 3.2.1.21). Catalysed by beta-glucosidase: PVK37_21050, PVK37_23195; beta-glucosidase: PVK37_15320.
* L-Ribulose 5-phosphate <=> L-Ribulose. ATP + L-Ribulose <=> ADP + L-Ribulose 5-phosphate (R02439, EC 2.7.1.16). Catalysed by L-ribulokinase: araB.
* 5-Oxoproline <=> L-Glutamate. ATP + 5-Oxoproline + 2 H2O <=> ADP + Orthophosphate + L-Glutamate (R00251, EC 3.5.2.9). Catalysed by 5-oxoprolinase (ATP-hydrolysing) subunit A: PVK37_06750.
* Propanoate <=> Propanoyl-CoA. ATP + Propanoate + CoA <=> AMP + Diphosphate + Propanoyl-CoA (R00925, EC 6.2.1.1). Catalysed by acetyl-CoA synthetase: acs.
* Propanoate <=> Propanoyl phosphate. ATP + Propanoate <=> ADP + Propanoyl phosphate (R01353, EC 2.7.2.1). Catalysed by acetate kinase: PVK37_01095.
* 4-Aminobutyraldehyde <=> 4-Aminobutanoate. 4-Aminobutyraldehyde + NADP+ + H2O <=> 4-Aminobutanoate + NADPH + H+ (R01986, EC 1.2.1.3). Catalysed by aldehyde dehydrogenase (NAD+): PVK37_10540.
* 4-Aminobutyraldehyde <=> 4-Aminobutanoate. 4-Aminobutyraldehyde + NAD+ + H2O <=> 4-Aminobutanoate + NADH + H+ (R02549, EC 1.2.1.3). Catalysed by aldehyde dehydrogenase (NAD+): PVK37_10540.
* L-Glutamate 5-semialdehyde <=> L-Glutamate. L-Glutamate 5-semialdehyde + NAD+ + H2O <=> L-Glutamate + NADH + H+ (R00245, EC 1.2.1.88). Catalysed by 1-pyrroline-5-carboxylate dehydrogenase: pruA.
* 3'-Phosphoadenylyl sulfate <=> Adenylyl sulfate. 3'-Phosphoadenylyl sulfate + H2O <=> Adenylyl sulfate + Orthophosphate (R00508, EC 3.1.3.7). Catalysed by 3'(2'), 5'-bisphosphate nucleotidase: PVK37_10275.
* D-Galactose <=> D-Tagatose (R13545, EC 5.3.1.4). Catalysed by L-arabinose isomerase: araA.
* sn-Glycerol 3-phosphate <=> Glycerol. ATP + Glycerol <=> ADP + sn-Glycerol 3-phosphate (R00847, EC 2.7.1.30). Catalysed by glycerol kinase: glpK (PVK37_01300).
* N-Acetyl-D-glucosamine 6-phosphate <=> D-Glucosamine 6-phosphate. N-Acetyl-D-glucosamine 6-phosphate + H2O <=> D-Glucosamine 6-phosphate + Acetate (R02059, EC 3.5.1.25). Catalysed by N-acetylglucosamine-6-phosphate deacetylase: nagA (PVK37_03920).
* N-Acetyl-D-glucosamine 6-phosphate <=> N-Acetylmuramic acid 6-phosphate. (R)-Lactate + N-Acetyl-D-glucosamine 6-phosphate <=> N-Acetylmuramic acid 6-phosphate + H2O (R08555, EC 4.2.1.126). Catalysed by N-acetylmuramic acid 6-phosphate etherase: murQ (PVK37_00240).
* Pectate <=> 4-(4-Deoxy-alpha-D-gluc-4-enuronosyl)-D-galacturonate. Pectate <=> 4-(4-Deoxy-alpha-D-gluc-4-enuronosyl)-D-galacturonate + Pectate (R02361, EC 4.2.2.2). Catalysed by pectate lyase: PVK37_18345, PVK37_20150.
* CDP-diacylglycerol <=> Phosphatidylglycerophosphate. CDP-diacylglycerol + sn-Glycerol 3-phosphate <=> CMP + Phosphatidylglycerophosphate (R01801, EC 2.7.8.5). Catalysed by CDP-diacylglycerol---glycerol-3-phosphate 3-phosphatidyltransferase: pgsA (PVK37_14605).
* D-Glucose 6-phosphate <=> D-Glucose. ATP + D-Glucose <=> ADP + D-Glucose 6-phosphate (R00299, EC 2.7.1.2). Catalysed by glucokinase: PVK37_28875.
* Cys-Gly <=> Glycine + L-Cysteine. Cys-Gly + H2O <=> L-Cysteine + Glycine (R00899, EC 3.4.11.1, 3.4.11.2). Catalysed by leucyl aminopeptidase: PVK37_29145; aminopeptidase N: pepN (PVK37_31130), pepN (PVK37_31460).
* R-S-Cysteinylglycine <=> S-Substituted L-cysteine. R-S-Cysteinylglycine + H2O <=> S-Substituted L-cysteine + Glycine (R04951, EC 3.4.11.1, 3.4.11.2). Catalysed by leucyl aminopeptidase: PVK37_29145; aminopeptidase N: pepN.
* 4-Hydroxy-2-oxoglutarate <=> Glyoxylate. 4-Hydroxy-2-oxoglutarate <=> Pyruvate + Glyoxylate (R00470, EC 4.1.3.42). Catalysed by 2-dehydro-3-deoxyphosphogluconate aldolase / (4S)-4-hydroxy-2-oxoglutarate aldolase: eda.
* L-Asparagine <=> L-Aspartate. ATP + L-Aspartate + L-Glutamine + H2O <=> AMP + Diphosphate + L-Asparagine + L-Glutamate (R00578, EC 6.3.5.4). Catalysed by asparagine synthase (glutamine-hydrolysing): asnB (PVK37_16875).
* ITP <=> IMP. ITP + H2O <=> IMP + Diphosphate (R00720, EC 3.6.1.66). Catalysed by XTP/dITP diphosphohydrolase: rdgB.
* ITP <=> IDP. ATP + IDP <=> ADP + ITP (R00722, EC 2.7.4.6). Catalysed by nucleoside-diphosphate kinase: ndk.
* D-Ribose <=> D-Ribose 5-phosphate. ATP + D-Ribose <=> ADP + D-Ribose 5-phosphate (R01051, EC 2.7.1.15). Catalysed by ribokinase: PVK37_13265, PVK37_14225, PVK37_25460.
* D-Xylose <=> D-Xylulose (R01432, EC 5.3.1.5). Catalysed by xylose isomerase: xylA.
* D-Xylose <=> Xylitol. Xylitol + Oxygen <=> D-Xylose + Hydrogen peroxide (R07152, EC 1.1.3.41). Catalysed by alditol oxidase: PVK37_30200.
* Pyridoxal <=> Pyridoxamine. Pyridoxamine + H2O + Oxygen <=> Pyridoxal + Ammonia + Hydrogen peroxide (R01710, EC 1.4.3.5). Catalysed by pyridoxamine 5'-phosphate oxidase: pdxH.
* Pyridoxal <=> Pyridoxine. Pyridoxine + Oxygen <=> Pyridoxal + Hydrogen peroxide (R01711, EC 1.4.3.5). Catalysed by pyridoxamine 5'-phosphate oxidase: pdxH.
* Imidazole-4-acetaldehyde <=> Imidazole-4-acetate. Imidazole-4-acetaldehyde + NAD+ + H2O <=> Imidazole-4-acetate + NADH + H+ (R04065, EC 1.2.1.3). Catalysed by aldehyde dehydrogenase (NAD+): PVK37_10540.
* Nicotinamide-beta-riboside <=> Nicotinamide. Nicotinamide-beta-riboside + Orthophosphate <=> Nicotinamide + alpha-D-Ribose 1-phosphate (R02294, EC 2.4.2.1). Catalysed by purine-nucleoside phosphorylase: deoD.
* Nicotinamide D-ribonucleotide <=> NAD+. NAD+ + H2O <=> AMP + Nicotinamide D-ribonucleotide (R00103, EC 3.6.1.22). Catalysed by NAD+ diphosphatase: nudC.
* Nicotinamide D-ribonucleotide <=> NAD+. ATP + Nicotinamide D-ribonucleotide <=> Diphosphate + NAD+ (R00137, EC 2.7.7.18). Catalysed by nicotinate-nucleotide adenylyltransferase: nadD.
* Deoxycytidine <=> Deoxyuridine. Deoxycytidine + H2O <=> Deoxyuridine + Ammonia (R02485, EC 3.5.4.5). Catalysed by cytidine deaminase: PVK37_16465.
* Deoxyuridine <=> Uracil. Deoxyuridine + Orthophosphate <=> Uracil + 2-Deoxy-D-ribose 1-phosphate (R02484, EC 2.4.2.4, 2.4.2.1). Catalysed by thymidine phosphorylase: PVK37_10430; purine-nucleoside phosphorylase: deoD.
* 2-Deoxy-D-ribose 5-phosphate <=> D-Glyceraldehyde 3-phosphate. 2-Deoxy-D-ribose 5-phosphate <=> D-Glyceraldehyde 3-phosphate + Acetaldehyde (R01066, EC 4.1.2.4). Catalysed by deoxyribose-phosphate aldolase: deoC (PVK37_10545), deoC (PVK37_25450).
* 2-Deoxy-D-ribose 5-phosphate <=> Deoxyribose. 2-Deoxy-D-ribose 5-phosphate + ADP <=> Deoxyribose + ATP (R02750, EC 2.7.1.15). Catalysed by ribokinase: PVK37_13265, PVK37_14225, PVK37_25460.
* UDPMurNAc(oyl-L-Ala-D-gamma-Glu-L-Lys-D-Ala-D-Ala) <=> MurAc(oyl-L-Ala-D-gamma-Glu-L-Lys-D-Ala-D-Ala)-diphospho-undecaprenol. UDPMurNAc(oyl-L-Ala-D-gamma-Glu-L-Lys-D-Ala-D-Ala) + di-trans,poly-cis-Undecaprenyl phosphate <=> UMP + MurAc(oyl-L-Ala-D-gamma-Glu-L-Lys-D-Ala-D-Ala)-diphospho-undecaprenol (R05629, EC 2.7.8.13). Catalysed by phospho-N-acetylmuramoyl-pentapeptide-transferase: mraY.
* MurAc(oyl-L-Ala-D-gamma-Glu-L-Lys-D-Ala-D-Ala)-diphospho-undecaprenol <=> Undecaprenyl-diphospho-N-acetylmuramoyl-(N-acetylglucosamine)-L-alanyl-gamma-D-glutamyl-L-lysyl-D-alanyl-D-alanine. MurAc(oyl-L-Ala-D-gamma-Glu-L-Lys-D-Ala-D-Ala)-diphospho-undecaprenol + UDP-N-acetyl-alpha-D-glucosamine <=> Undecaprenyl-diphospho-N-acetylmuramoyl-(N-acetylglucosamine)-L-alanyl-gamma-D-glutamyl-L-lysyl-D-alanyl-D-alanine + UDP (R05662, EC 2.4.1.227). Catalysed by UDP-N-acetylglucosamine--N-acetylmuramyl-(pentapeptide) pyrophosphoryl-undecaprenol N-acetylglucosamine transferase: murG.
* XTP <=> Xanthosine 5'-phosphate. XTP + H2O <=> Xanthosine 5'-phosphate + Diphosphate (R02720, EC 3.6.1.66). Catalysed by XTP/dITP diphosphohydrolase: rdgB.
* UDP-N-acetylmuramoyl-L-alanine <=> UDP-N-acetylmuramate. ATP + UDP-N-acetylmuramate + L-Alanine <=> ADP + Orthophosphate + UDP-N-acetylmuramoyl-L-alanine (R03193, EC 6.3.2.8). Catalysed by UDP-N-acetylmuramate--alanine ligase: murC (PVK37_28465).
* 4-Trimethylammoniobutanal <=> 4-Trimethylammoniobutanoate. 4-Trimethylammoniobutanal + NAD+ + H2O <=> 4-Trimethylammoniobutanoate + NADH + H+ (R03283, EC 1.2.1.3). Catalysed by aldehyde dehydrogenase (NAD+): PVK37_10540.
* Carbamate <=> Carbamoyl phosphate. ATP + Carbamate <=> ADP + Carbamoyl phosphate (R01395, EC 6.3.5.5). Catalysed by carbamoyl-phosphate synthase large subunit: carB; carbamoyl-phosphate synthase small subunit: carA.
* Hydrogen selenide <=> Selenophosphoric acid. ATP + Hydrogen selenide + H2O <=> AMP + Selenophosphoric acid + Orthophosphate (R03595, EC 2.7.9.3). Catalysed by selenide, water dikinase: selD (PVK37_14790).
* Selenophosphoric acid <=> L-Selenocysteinyl-tRNA(Sec). L-Seryl-tRNA(Sec) + Selenophosphoric acid <=> L-Selenocysteinyl-tRNA(Sec) + Orthophosphate (R08219, EC 2.9.1.1). Catalysed by L-seryl-tRNA(Ser) seleniumtransferase: selA (PVK37_22365).
* 2-Dehydro-3-deoxy-L-fuconate <=> L-Fuconate. L-Fuconate <=> 2-Dehydro-3-deoxy-L-fuconate + H2O (R03688, EC 4.2.1.68). Catalysed by L-fuconate dehydratase: PVK37_20165.
* Phylloquinone <=> Phylloquinol. Phylloquinone + NADH + H+ <=> Phylloquinol + NAD+ (R03816, EC 1.6.5.2). Catalysed by NAD(P)H dehydrogenase (quinone): wrbA.
* Glutaminyl-tRNA <=> L-Glutamyl-tRNA(Gln). Glutaminyl-tRNA + L-Glutamate + Orthophosphate + ADP <=> L-Glutamyl-tRNA(Gln) + L-Glutamine + ATP + H2O (R03905, EC 6.3.5.7). Catalysed by aspartyl-tRNA(Asn)/glutamyl-tRNA(Gln) amidotransferase subunit B: gatB (PVK37_13430); aspartyl-tRNA(Asn)/glutamyl-tRNA(Gln) amidotransferase subunit C: gatC (PVK37_13420).
* 5-Hydroxyindoleacetaldehyde <=> 5-Hydroxyindoleacetate. 5-Hydroxyindoleacetaldehyde + NAD+ + H2O <=> 5-Hydroxyindoleacetate + H+ + NADH (R04903, EC 1.2.1.3). Catalysed by aldehyde dehydrogenase (NAD+): PVK37_10540.
* L-Selenocystathionine <=> Selenohomocysteine. L-Selenocystathionine + H2O <=> Selenohomocysteine + Ammonia + Pyruvate (R04941, EC 4.4.1.13). Catalysed by cysteine-S-conjugate beta-lyase: PVK37_25155.
* Selenohomocysteine <=> L-Selenomethionine. Selenohomocysteine + 5-Methyltetrahydropteroyltri-L-glutamate <=> L-Selenomethionine + Tetrahydropteroyltri-L-glutamate (R09365, EC 2.1.1.13). Catalysed by 5-methyltetrahydrofolate--homocysteine methyltransferase: metH.
* L-Selenomethionine <=> Selenomethionyl-tRNA(Met). ATP + L-Selenomethionine + tRNA(Met) <=> AMP + Diphosphate + Selenomethionyl-tRNA(Met) (R04773, EC 6.1.1.10). Catalysed by methionyl-tRNA synthetase: metG (PVK37_10145).
* trans-3-Chloroacrylic acid <=> trans-3-Chloroallyl aldehyde. trans-3-Chloroallyl aldehyde + H2O <=> trans-3-Chloroacrylic acid + 2 H+ (R05237, EC 1.2.1.3). Catalysed by aldehyde dehydrogenase (NAD+): PVK37_10540.
* cis-3-Chloroacrylic acid <=> cis-3-Chloroallyl aldehyde. cis-3-Chloroallyl aldehyde + H2O <=> cis-3-Chloroacrylic acid + 2 H+ (R05238, EC 1.2.1.3). Catalysed by aldehyde dehydrogenase (NAD+): PVK37_10540.
* Chloroacetic acid <=> Chloroacetaldehyde. Chloroacetaldehyde + NAD+ + H2O <=> Chloroacetic acid + NADH + H+ (R05286, EC 1.2.1.3). Catalysed by aldehyde dehydrogenase (NAD+): PVK37_10540.
* 7,9,12-Decaketide intermediate 4 <=> 7,9,12-Decaketide intermediate 5. 7,9,12-Decaketide intermediate 4 + NADPH + H+ <=> 7,9,12-Decaketide intermediate 5 + NADP+ (R09264, EC 1.1.1.-). Catalysed by ketoreductase: fabG.
* Linamarin <=> Acetone cyanohydrin. Linamarin + H2O <=> Acetone cyanohydrin + beta-D-Glucose (R10040, EC 3.2.1.21). Catalysed by beta-glucosidase: PVK37_21050, PVK37_23195; beta-glucosidase: PVK37_15320.
* (S)-2-Aminobutanoate <=> gamma-L-Glutamyl-L-2-aminobutyrate. ATP + L-Glutamate + (S)-2-Aminobutanoate <=> ADP + Orthophosphate + gamma-L-Glutamyl-L-2-aminobutyrate (R10993, EC 6.3.2.2). Catalysed by glutamate---cysteine ligase: egtA.
* UDP-N-acetylmuramoyl-L-alanine <=> UDP-N-acetyl-alpha-D-muramoyl-L-alanyl-L-glutamate. ATP + UDP-N-acetylmuramoyl-L-alanine + L-Glutamate <=> ADP + Orthophosphate + UDP-N-acetyl-alpha-D-muramoyl-L-alanyl-L-glutamate (R12272, EC 6.3.2.53). Catalysed by UDP-N-acetylmuramoyl-L-alanine---L-glutamate ligase: murD (PVK37_27190).
* Bilirubin <=> Biliverdin. Bilirubin + Oxidised coenzyme F420-(gamma-Glu)n <=> Biliverdin + Reduced coenzyme F420-(gamma-Glu)n (R12481, EC 1.3.98.-). Catalysed by F420H(2)-dependent biliverdin reductase: PVK37_08865.
* Daidzin <=> Daidzein. Daidzin + H2O <=> Daidzein + beta-D-Glucose (R13051, EC 3.2.1.21). Catalysed by beta-glucosidase: PVK37_21050, PVK37_23195; beta-glucosidase: PVK37_15320.

Other genes on the map:
* atpB (PVK37_00620): F-type H+-transporting ATPase subunit a [K02108]
* atpA (PVK37_00600): F-type H+/Na+-transporting ATPase subunit alpha [K02111; EC 7.1.2.2, 7.2.2.1]
* atpD (PVK37_00590): F-type H+/Na+-transporting ATPase subunit beta [K02112; EC 7.1.2.2, 7.2.2.1]
* ctaD (PVK37_12260): cytochrome c oxidase subunit I [K02274; EC 7.1.1.9]
* ctaD (PVK37_18835): cytochrome c oxidase subunit I [K02274; EC 7.1.1.9]
* coxB (PVK37_29020): cytochrome c oxidase subunit II [K02275; EC 7.1.1.9]
* PVK37_28980: Rieske 2Fe-2S domain-containing protein [K03890; EC 7.1.1.8]
* PVK37_02350: ThuA domain-containing protein [K08738]
* PVK37_19285: enediyne biosynthesis protein CalE1 [K21168]

The pathway described above: Metabolic pathways - Micromonospora cathayae
KEGG pathway mcay01100

Modules complete in this genome:
* Valine/isoleucine biosynthesis, pyruvate => valine / 2-oxobutanoate => isoleucine (M00019)
* Riboflavin biosynthesis, plants and bacteria, GTP => riboflavin/FMN/FAD (M00125)
* C10-C20 isoprenoid biosynthesis, bacteria (M00364)
* C10-C20 isoprenoid biosynthesis, archaea (M00365)
* Histidine biosynthesis, PRPP => histidine (M00026)
* Ornithine biosynthesis, glutamate => ornithine (M00028)
* Adenine ribonucleotide biosynthesis, IMP => ADP,ATP (M00049)
* NADH:quinone oxidoreductase, prokaryotes (M00144)
* Citrate cycle, first carbon oxidation, oxaloacetate => 2-oxoglutarate (M00010)
* Citrate cycle, second carbon oxidation, 2-oxoglutarate => oxaloacetate (M00011)
* Glyoxylate cycle (M00012)
* Glycolysis, core module involving three-carbon compounds (M00002)
* Gluconeogenesis, oxaloacetate => fructose-6P (M00003)
* Pentose phosphate pathway, oxidative phase, glucose-6P => ribulose-5P (M00006)
* Glycolysis (Embden-Meyerhof pathway), glucose => pyruvate (M00001)
* Pantothenate biosynthesis, valine/L-aspartate => pantothenate (M00119)
* Pentose phosphate pathway, non-oxidative phase, fructose-6P => ribose-5P (M00007)
* Proline biosynthesis, glutamate => proline (M00015)
* Lysine biosynthesis, succinyl-DAP pathway, aspartate => lysine (M00016)
* Coenzyme A biosynthesis, pantothenate => CoA (M00120)
* Biotin biosynthesis, pimeloyl-ACP/CoA => biotin (M00123)
* Cytochrome bc1 complex respiratory unit (M00151)
* Cytochrome c oxidase, prokaryotes (M00155)
* UDP-Glc biosynthesis, Glc => UDP-Glc (M00549)
* Glycine cleavage system (M00621)
* Galactose degradation, Leloir pathway, galactose => alpha-D-glucose-1P (M00632)
* UDP-Gal biosynthesis, Gal => UDP-Gal (M00554)
* Isoleucine biosynthesis, threonine => 2-oxobutanoate => isoleucine (M00570)
* F-type ATPase, prokaryotes and chloroplasts (M00157)
* Phosphate acetyltransferase-acetate kinase pathway, acetyl-CoA => acetate (M00579)
* Leucine biosynthesis, 2-oxoisovalerate => 2-oxoisocaproate (M00432)
* Glycogen biosynthesis, glucose-1P => glycogen/starch (M00854)
* Lipoic acid biosynthesis, plants and bacteria, octanoyl-ACP => dihydrolipoyl-E2/H (M00881)
* Pyrimidine deoxyribonucleotide biosynthesis, UDP => dTTP (M00938)
* Proline metabolism (M00972)
* UDP-GlcNAc biosynthesis, prokaryotes, Fru-6P => UDP-GlcNAc (M00909)
* Pyridoxal phosphate biosynthesis, R5P + glyceraldehyde-3P + glutamine => pyridoxal-P (M00916)
* UDP-MurNAc biosynthesis, Fru-6P => UDP-MurNAc (M00995)
* Ornithine-ammonia cycle (M00978)
* UDP-ManNAcA biosynthesis, UDP-GlcNAc => UDP-ManNAcA (M01014)
* GDP-Man biosynthesis, Fru-6P => GDP-Man (M01000)
